Shigella flexneri 2a str. 2457T (cnapy-org/metabolic-pathway-maps): Cell Envelope Biosynthesis
Organism: Shigella flexneri 2a str. 2457T
132 reactions and 50 genes.

1. 3-oxoacyl-[acyl-carrier-protein] reductase (n-C4:0), EC 1.1.1.100
   Acetoacetyl-ACP + H+ + NADPH ⇌ (3R)-3-Hydroxyacyl-[acyl-carrier protein] + NADP+  (cytosol)
   Genes: fabG

2. 3-hydroxyacyl-[acyl-carrier-protein] dehydratase (n-C4:0), EC 4.2.1.58
   (3R)-3-Hydroxyacyl-[acyl-carrier protein] → But-2-enoyl-[acyl-carrier protein] + H2O  (cytosol)
   Genes: fabA or fabZ

3. Enoyl-[acyl-carrier-protein] reductase (NADH) (n-C4:0), EC 2.3.1.-
   But-2-enoyl-[acyl-carrier protein] + H+ + NADH → Butyryl-ACP (n-C4:0ACP) + NAD+  (cytosol)
   Genes: fabI

4. 3-oxoacyl-[acyl-carrier-protein] synthase (n-C6:0), EC 2.3.1.86
   Butyryl-ACP (n-C4:0ACP) + H+ + Malonyl-[acyl-carrier protein] → 3-Oxohexanoyl-[acyl-carrier protein] + Acyl carrier protein + CO2  (cytosol)
   Genes: fabF or fabB

5. 3-oxoacyl-[acyl-carrier-protein] reductase (n-C6:0), EC 1.1.1.100, 2.3.1.-, 2.3.1.85
   3-Oxohexanoyl-[acyl-carrier protein] + H+ + NADPH ⇌ (R)-3-Hydroxyhexanoyl-[acyl-carrier protein] + NADP+  (cytosol)
   Genes: fabG

6. 3-hydroxyacyl-[acyl-carrier-protein] dehydratase (n-C6:0), EC 2.3.1.-, 2.3.1.85, 2.3.1.86
   (R)-3-Hydroxyhexanoyl-[acyl-carrier protein] → H2O + Trans-Hex-2-enoyl-[acyl-carrier protein]  (cytosol)
   Genes: fabA or fabZ

7. Enoyl-[acyl-carrier-protein] reductase (NADH) (n-C6:0), EC 2.3.1.-
   H+ + NADH + Trans-Hex-2-enoyl-[acyl-carrier protein] → Hexanoyl-ACP (n-C6:0ACP) + NAD+  (cytosol)
   Genes: fabI

8. 3-oxoacyl-[acyl-carrier-protein] synthase (n-C8:0), EC 2.3.1.86
   H+ + Hexanoyl-ACP (n-C6:0ACP) + Malonyl-[acyl-carrier protein] → 3-Oxooctanoyl-[acyl-carrier protein] + Acyl carrier protein + CO2  (cytosol)
   Genes: fabB or fabF

9. 3-oxoacyl-[acyl-carrier-protein] reductase (n-C8:0), EC 1.1.1.100, 2.3.1.-, 2.3.1.85
   3-Oxooctanoyl-[acyl-carrier protein] + H+ + NADPH ⇌ (R)-3-Hydroxyoctanoyl-[acyl-carrier protein] + NADP+  (cytosol)
   Genes: fabG

10. 3-hydroxyacyl-[acyl-carrier-protein] dehydratase (n-C8:0), EC 2.3.1.-, 2.3.1.85, 2.3.1.86
   (R)-3-Hydroxyoctanoyl-[acyl-carrier protein] → H2O + Trans-Oct-2-enoyl-[acyl-carrier protein]  (cytosol)
   Genes: fabA or fabZ

11. Enoyl-[acyl-carrier-protein] reductase (NADH) (n-C8:0), EC 2.3.1.-
   H+ + NADH + Trans-Oct-2-enoyl-[acyl-carrier protein] → NAD+ + Octanoyl-ACP (n-C8:0ACP)  (cytosol)
   Genes: fabI

12. 3-oxoacyl-[acyl-carrier-protein] synthase (n-C10:0), EC 2.3.1.86
   H+ + Malonyl-[acyl-carrier protein] + Octanoyl-ACP (n-C8:0ACP) → 3-Oxodecanoyl-[acyl-carrier protein] + Acyl carrier protein + CO2  (cytosol)
   Genes: fabB or fabF

13. 3-oxoacyl-[acyl-carrier-protein] reductase (n-C10:0), EC 1.1.1.100, 2.3.1.-, 2.3.1.85
   3-Oxodecanoyl-[acyl-carrier protein] + H+ + NADPH ⇌ (R)-3-Hydroxydecanoyl-[acyl-carrier protein] + NADP+  (cytosol)
   Genes: fabG

14. 3-hydroxyacyl-[acyl-carrier-protein] dehydratase (n-C10:0), EC 2.3.1.-, 2.3.1.85, 2.3.1.86
   (R)-3-Hydroxydecanoyl-[acyl-carrier protein] → H2O + Trans-Dec-2-enoyl-[acyl-carrier protein]  (cytosol)
   Genes: fabA or fabZ

15. Enoyl-[acyl-carrier-protein] reductase (NADH) (n-C10:0), EC 2.3.1.-
   H+ + NADH + Trans-Dec-2-enoyl-[acyl-carrier protein] → Decanoyl-ACP (n-C10:0ACP) + NAD+  (cytosol)
   Genes: fabI

16. 3-oxoacyl-[acyl-carrier-protein] synthase (n-C12:0), EC 2.3.1.86
   Decanoyl-ACP (n-C10:0ACP) + H+ + Malonyl-[acyl-carrier protein] → 3-Oxododecanoyl-[acyl-carrier protein] + Acyl carrier protein + CO2  (cytosol)
   Genes: fabF or fabB

17. 3-oxoacyl-[acyl-carrier-protein] reductase (n-C12:0), EC 1.1.1.100, 2.3.1.-, 2.3.1.85
   3-Oxododecanoyl-[acyl-carrier protein] + H+ + NADPH ⇌ (R)-3-Hydroxydodecanoyl-[acyl-carrier protein] + NADP+  (cytosol)
   Genes: fabG

18. 3-hydroxyacyl-[acyl-carrier-protein] dehydratase (n-C12:0), EC 2.3.1.-, 2.3.1.85, 2.3.1.86
   (R)-3-Hydroxydodecanoyl-[acyl-carrier protein] → H2O + Trans-Dodec-2-enoyl-[acyl-carrier protein]  (cytosol)
   Genes: fabZ or fabA

19. Enoyl-[acyl-carrier-protein] reductase (NADH) (n-C12:0), EC 2.3.1.-
   H+ + NADH + Trans-Dodec-2-enoyl-[acyl-carrier protein] → Dodecanoyl-ACP (n-C12:0ACP) + NAD+  (cytosol)
   Genes: fabI

20. 3-oxoacyl-[acyl-carrier-protein] synthase (n-C14:0), EC 2.3.1.86
   Dodecanoyl-ACP (n-C12:0ACP) + H+ + Malonyl-[acyl-carrier protein] → 3-Oxotetradecanoyl-[acyl-carrier protein] + Acyl carrier protein + CO2  (cytosol)
   Genes: fabB or fabF

21. 3-oxoacyl-[acyl-carrier-protein] reductase (n-C14:0), EC 1.1.1.100, 2.3.1.-, 2.3.1.85
   3-Oxotetradecanoyl-[acyl-carrier protein] + H+ + NADPH ⇌ (R)-3-Hydroxytetradecanoyl-[acyl-carrier protein] + NADP+  (cytosol)
   Genes: fabG

22. 3-hydroxyacyl-[acyl-carrier-protein] dehydratase (n-C14:0), EC 2.3.1.-, 2.3.1.85, 2.3.1.86
   (R)-3-Hydroxytetradecanoyl-[acyl-carrier protein] → H2O + Trans-Tetradec-2-enoyl-[acyl-carrier protein]  (cytosol)
   Genes: fabA or fabZ

23. Enoyl-[acyl-carrier-protein] reductase (NADH) (n-C14:0), EC 2.3.1.-
   H+ + NADH + Trans-Tetradec-2-enoyl-[acyl-carrier protein] → Myristoyl-ACP (n-C14:0ACP) + NAD+  (cytosol)
   Genes: fabI

24. 3-oxoacyl-[acyl-carrier-protein] synthase (n-C16:0), EC 2.3.1.86
   H+ + Malonyl-[acyl-carrier protein] + Myristoyl-ACP (n-C14:0ACP) → 3-Oxohexadecanoyl-[acyl-carrier protein] + Acyl carrier protein + CO2  (cytosol)
   Genes: fabB or fabF

25. 3-oxoacyl-[acyl-carrier-protein] reductase (n-C16:0), EC 1.1.1.100, 2.3.1.-, 2.3.1.85
   3-Oxohexadecanoyl-[acyl-carrier protein] + H+ + NADPH ⇌ R-3-hydroxypalmitoyl-[acyl-carrier protein] + NADP+  (cytosol)
   Genes: fabG

26. 3-hydroxyacyl-[acyl-carrier-protein] dehydratase (n-C16:0), EC 2.3.1.-, 2.3.1.85, 2.3.1.86
   R-3-hydroxypalmitoyl-[acyl-carrier protein] → H2O + Trans-Hexadec-2-enoyl-[acyl-carrier protein]  (cytosol)
   Genes: fabA or fabZ

27. Enoyl-[acyl-carrier-protein] reductase (NADH) (n-C16:0), EC 1.3.1.9
   H+ + NADH + Trans-Hexadec-2-enoyl-[acyl-carrier protein] → NAD+ + Palmitoyl-ACP (n-C16:0ACP)  (cytosol)
   Genes: fabI

28. 3-oxoacyl-[acyl-carrier-protein] synthase (n-C18:0), EC 2.3.1.41
   H+ + Malonyl-[acyl-carrier protein] + Palmitoyl-ACP (n-C16:0ACP) → 3-Oxooctadecanoyl-[acyl-carrier protein] + Acyl carrier protein + CO2  (cytosol)
   Genes: fabF or fabB

29. 3-oxoacyl-[acyl-carrier-protein] reductase (n-C18:0), EC 1.1.1.100
   3-Oxooctadecanoyl-[acyl-carrier protein] + H+ + NADPH ⇌ (R)-3-Hydroxyoctadecanoyl-[acyl-carrier protein] + NADP+  (cytosol)
   Genes: fabG

30. 3-hydroxyacyl-[acyl-carrier-protein] dehydratase (n-C18:0), EC 2.3.1.-, 4.2.1.-, 4.2.1.61
   (R)-3-Hydroxyoctadecanoyl-[acyl-carrier protein] → H2O + Trans-octadec-2-enoyl-[acyl-carrier protein]  (cytosol)
   Genes: fabA or fabZ

31. Enoyl-[acyl-carrier-protein] reductase (NADH) (n-C18:0), EC 1.3.1.9
   H+ + NADH + Trans-octadec-2-enoyl-[acyl-carrier protein] → NAD+ + Octadecanoyl-ACP (n-C18:0ACP)  (cytosol)
   Genes: fabI

32. Enoyl-[acyl-carrier-protein] reductase (NADPH) (n-C18:0), EC 1.3.1.10
   H+ + NADPH + Trans-octadec-2-enoyl-[acyl-carrier protein] → NADP+ + Octadecanoyl-ACP (n-C18:0ACP)  (cytosol)
   Genes: fabI

33. Acyl-[acyl-carrier-protein] synthetase (n-C14:0), EC 6.2.1.20
   Acyl carrier protein + ATP + Tetradecanoate (n-C14:0) → AMP + Myristoyl-ACP (n-C14:0ACP) + Diphosphate  (cytosol)
   Genes: aas and acpP

34. Fatty-acyl-ACP hydrolase, EC 3.1.2.14
   H2O + Myristoyl-ACP (n-C14:0ACP) → Acyl carrier protein + H+ + Tetradecanoate (n-C14:0)  (cytosol)
   Genes: acpH

35. Acyl-[acyl-carrier-protein] synthetase  (n-C14:1), EC 6.2.1.20
   Acyl carrier protein + ATP + Tetradecenoate (n-C14:1) → AMP + Diphosphate + Cis-tetradec-7-enoyl-[acyl-carrier protein] (n-C14:1)  (cytosol)
   Genes: aas and acpP

36. 3-oxoacyl-[acyl-carrier-protein] synthase (n-C16:1), EC 2.3.1.41
   H+ + Malonyl-[acyl-carrier protein] + Cis-tetradec-7-enoyl-[acyl-carrier protein] (n-C14:1) → 3-oxo-cis-palm-9-eoyl-[acyl-carrier protein] + Acyl carrier protein + CO2  (cytosol)
   Genes: fabB

37. 3-oxoacyl-[acyl-carrier-protein] reductase (n-C16:1), EC 1.1.1.100
   3-oxo-cis-palm-9-eoyl-[acyl-carrier protein] + H+ + NADPH → (R)-3-hydroxy-cis-palm-9-eoyl-[acyl-carrier protein] + NADP+  (cytosol)
   Genes: fabG

38. 3-hydroxyacyl-[acyl-carrier-protein] dehydratase (n-C16:1), EC 4.2.1.61
   (R)-3-hydroxy-cis-palm-9-eoyl-[acyl-carrier protein] → H2O + Trans-3-cis-9-palmitoleoyl-[acyl-carrier protein]  (cytosol)
   Genes: fabZ or fabA

39. Enoyl-[acyl-carrier-protein] reductase (NADH) (n-C16:1), EC 1.3.1.9
   H+ + NADH + Trans-3-cis-9-palmitoleoyl-[acyl-carrier protein] → Cis-hexadec-9-enoyl-[acyl-carrier protein] (n-C16:1) + NAD+  (cytosol)
   Genes: fabI

40. 3-oxoacyl-[acyl-carrier-protein] synthase (n-C18:1), EC 2.3.1.179
   H+ + Cis-hexadec-9-enoyl-[acyl-carrier protein] (n-C16:1) + Malonyl-[acyl-carrier protein] → 3-oxo-cis-vacc-11-enoyl-[acyl-carrier protein] + Acyl carrier protein + CO2  (cytosol)
   Genes: fabF

41. 3-oxoacyl-[acyl-carrier-protein] reductase (n-C18:1), EC 1.1.1.100
   3-oxo-cis-vacc-11-enoyl-[acyl-carrier protein] + H+ + NADPH → (R)-3-hydroxy-cis-vacc-11-enoyl-[acyl-carrier protein] + NADP+  (cytosol)
   Genes: fabG

42. 3-hydroxyacyl-[acyl-carrier-protein] dehydratase (n-C18:1), EC 4.2.1.61
   (R)-3-hydroxy-cis-vacc-11-enoyl-[acyl-carrier protein] → H2O + Trans-3-cis-11-vacceoyl-[acyl-carrier protein]  (cytosol)
   Genes: fabA or fabZ

43. Enoyl-[acyl-carrier-protein] reductase (NADH) (n-C18:1), EC 1.3.1.9
   H+ + NADH + Trans-3-cis-11-vacceoyl-[acyl-carrier protein] → NAD+ + Cis-octadec-11-enoyl-[acyl-carrier protein] (n-C18:1)  (cytosol)
   Genes: fabI

44. Enoyl-[acyl-carrier-protein] reductase (NADPH) (n-C18:1), EC 1.3.1.10
   H+ + NADPH + Trans-3-cis-11-vacceoyl-[acyl-carrier protein] → NADP+ + Cis-octadec-11-enoyl-[acyl-carrier protein] (n-C18:1)  (cytosol)
   Genes: fabI

45. Acyl-[acyl-carrier-protein] synthetase  (n-C16:0), EC 6.2.1.20
   Acyl carrier protein + ATP + Hexadecanoate (n-C16:0) → AMP + Palmitoyl-ACP (n-C16:0ACP) + Diphosphate  (cytosol)
   Genes: aas and acpP

46. Fatty-acyl-ACP hydrolase, EC 3.1.2.14
   H2O + Palmitoyl-ACP (n-C16:0ACP) → Acyl carrier protein + H+ + Hexadecanoate (n-C16:0)  (cytosol)
   Genes: acpH

47. Acyl-[acyl-carrier-protein] synthetase  (n-C16:1)
   Acyl carrier protein + ATP + Hexadecenoate (n-C16:1) → AMP + Cis-hexadec-9-enoyl-[acyl-carrier protein] (n-C16:1) + Diphosphate  (cytosol)
   Genes: aas and acpP

48. Fatty-acyl-ACP hydrolase, EC 3.1.2.14
   H2O + Cis-hexadec-9-enoyl-[acyl-carrier protein] (n-C16:1) → Acyl carrier protein + H+ + Hexadecenoate (n-C16:1)  (cytosol)
   Genes: acpH

49. Acyl-[acyl-carrier-protein] synthetase  (n-C18:1)
   Acyl carrier protein + ATP + Octadecenoate (n-C18:1) → AMP + Cis-octadec-11-enoyl-[acyl-carrier protein] (n-C18:1) + Diphosphate  (cytosol)
   Genes: aas and acpP

50. Acyl-[acyl-carrier-protein] synthetase  (n-C18:0), EC 6.2.1.20
   Acyl carrier protein + ATP + Octadecanoate (n-C18:0) → AMP + Octadecanoyl-ACP (n-C18:0ACP) + Diphosphate  (cytosol)
   Genes: aas and acpP

51. Acyl-[acyl-carrier-protein] synthetase  (n-C12:0), EC 6.2.1.
   Acyl carrier protein + ATP + Dodecanoate (n-C12:0) → AMP + Dodecanoyl-ACP (n-C12:0ACP) + Diphosphate  (cytosol)
   Genes: aas and acpP

52. Fatty-acyl-ACP hydrolase, EC 3.1.2.21
   Dodecanoyl-ACP (n-C12:0ACP) + H2O → Acyl carrier protein + Dodecanoate (n-C12:0) + H+  (cytosol)
   Genes: acpH

53. Acyl-[acyl-carrier-protein] synthetase  (n-C10:0), EC 6.2.1.20
   Acyl carrier protein + ATP + Decanoate (n-C10:0) → AMP + Decanoyl-ACP (n-C10:0ACP) + Diphosphate  (cytosol)
   Genes: aas and acpP

54. Fatty-acyl-ACP hydrolase, EC 3.1.2.21
   Decanoyl-ACP (n-C10:0ACP) + H2O → Acyl carrier protein + Decanoate (n-C10:0) + H+  (cytosol)
   Genes: acpH

55. Acyl-[acyl-carrier-protein] synthetase  (n-C8:0), EC 6.2.1.
   Acyl carrier protein + ATP + Octanoate (n-C8:0) → AMP + Octanoyl-ACP (n-C8:0ACP) + Diphosphate  (cytosol)
   Genes: aas and acpP

56. Fatty-acyl-ACP hydrolase, EC 3.1.2.21
   H2O + Octanoyl-ACP (n-C8:0ACP) → Acyl carrier protein + H+ + Octanoate (n-C8:0)  (cytosol)
   Genes: acpH

57. Enoyl-[acyl-carrier-protein] reductase (NADPH) (n-C16:1), EC 1.3.1.10
   H+ + NADPH + Trans-3-cis-9-palmitoleoyl-[acyl-carrier protein] → Cis-hexadec-9-enoyl-[acyl-carrier protein] (n-C16:1) + NADP+  (cytosol)
   Genes: fabI

58. Fatty-acyl-ACP hydrolase, EC 3.1.2.14
   H2O + Cis-tetradec-7-enoyl-[acyl-carrier protein] (n-C14:1) → Acyl carrier protein + H+ + Tetradecenoate (n-C14:1)  (cytosol)
   Genes: acpH

59. Enoyl-[acyl-carrier-protein] reductase (NADPH) (n-C16:0), EC 1.3.1.10
   H+ + NADPH + Trans-Hexadec-2-enoyl-[acyl-carrier protein] → NADP+ + Palmitoyl-ACP (n-C16:0ACP)  (cytosol)
   Genes: fabI

60. Enoyl-[acyl-carrier-protein] reductase (NADPH) (n-C14:0), EC 2.3.1.86
   H+ + NADPH + Trans-Tetradec-2-enoyl-[acyl-carrier protein] → Myristoyl-ACP (n-C14:0ACP) + NADP+  (cytosol)
   Genes: fabI

61. Enoyl-[acyl-carrier-protein] reductase (NADPH) (n-C12:0), EC 2.3.1.86
   H+ + NADPH + Trans-Dodec-2-enoyl-[acyl-carrier protein] → Dodecanoyl-ACP (n-C12:0ACP) + NADP+  (cytosol)
   Genes: fabI

62. Enoyl-[acyl-carrier-protein] reductase (NADPH) (n-C10:0), EC 2.3.1.86
   H+ + NADPH + Trans-Dec-2-enoyl-[acyl-carrier protein] → Decanoyl-ACP (n-C10:0ACP) + NADP+  (cytosol)
   Genes: fabI

63. Trans-2-decenoyl-ACP isomerase
   Trans-Dec-2-enoyl-[acyl-carrier protein] ⇌ Cis-dec-3-enoyl-[acyl-carrier protein] (n-C10:1)  (cytosol)
   Genes: fabA

64. 3-oxoacyl-[acyl-carrier-protein] synthase (n-C12:1), EC 2.3.1.41
   Cis-dec-3-enoyl-[acyl-carrier protein] (n-C10:1) + H+ + Malonyl-[acyl-carrier protein] → 3-oxo-cis-dodec-5-enoyl-[acyl-carrier protein] + Acyl carrier protein + CO2  (cytosol)
   Genes: fabB

65. 3-oxoacyl-[acyl-carrier-protein] reductase (n-C12:1), EC 1.1.1.100
   3-oxo-cis-dodec-5-enoyl-[acyl-carrier protein] + H+ + NADPH → (R)-3-hydroxy-cis-dodec-5-enoyl-[acyl-carrier protein] + NADP+  (cytosol)
   Genes: fabG

66. 3-hydroxyacyl-[acyl-carrier-protein] dehydratase (n-C12:1), EC 4.2.1.61
   (R)-3-hydroxy-cis-dodec-5-enoyl-[acyl-carrier protein] → H2O + Trans-3-cis-5-dodecenoyl-[acyl-carrier protein]  (cytosol)
   Genes: fabZ or fabA

67. Enoyl-[acyl-carrier-protein] reductase (NADH) (n-C12:1), EC 1.3.1.9
   H+ + NADH + Trans-3-cis-5-dodecenoyl-[acyl-carrier protein] → Cis-dodec-5-enoyl-[acyl-carrier protein] (n-C12:1) + NAD+  (cytosol)
   Genes: fabI

68. 3-oxoacyl-[acyl-carrier-protein] synthase (n-C14:1), EC 2.3.1.41
   Cis-dodec-5-enoyl-[acyl-carrier protein] (n-C12:1) + H+ + Malonyl-[acyl-carrier protein] → 3-oxo-cis-myristol-7-eoyl-[acyl-carrier protein] + Acyl carrier protein + CO2  (cytosol)
   Genes: fabB

69. 3-oxoacyl-[acyl-carrier-protein] reductase (n-C14:1), EC 1.1.1.100
   3-oxo-cis-myristol-7-eoyl-[acyl-carrier protein] + H+ + NADPH → (R)-3-hydroxy-cis-myristol-7-eoyl-[acyl-carrier protein] + NADP+  (cytosol)
   Genes: fabG

70. 3-hydroxyacyl-[acyl-carrier-protein] dehydratase (n-C14:1), EC 4.2.1.61
   (R)-3-hydroxy-cis-myristol-7-eoyl-[acyl-carrier protein] → H2O + Trans-3-cis-7-myristoleoyl-[acyl-carrier protein]  (cytosol)
   Genes: fabA or fabZ

71. Enoyl-[acyl-carrier-protein] reductase (NADH) (n-C14:1), EC 1.3.1.9
   H+ + NADH + Trans-3-cis-7-myristoleoyl-[acyl-carrier protein] → NAD+ + Cis-tetradec-7-enoyl-[acyl-carrier protein] (n-C14:1)  (cytosol)
   Genes: fabI

72. Enoyl-[acyl-carrier-protein] reductase (NADPH) (n-C14:1), EC 1.3.1.10
   H+ + NADPH + Trans-3-cis-7-myristoleoyl-[acyl-carrier protein] → NADP+ + Cis-tetradec-7-enoyl-[acyl-carrier protein] (n-C14:1)  (cytosol)
   Genes: fabI

73. Enoyl-[acyl-carrier-protein] reductase (NADPH) (n-C12:1), EC 1.3.1.10
   H+ + NADPH + Trans-3-cis-5-dodecenoyl-[acyl-carrier protein] → Cis-dodec-5-enoyl-[acyl-carrier protein] (n-C12:1) + NADP+  (cytosol)
   Genes: fabI

74. Enoyl-[acyl-carrier-protein] reductase (NADPH) (n-C8:0), EC 2.3.1.86
   H+ + NADPH + Trans-Oct-2-enoyl-[acyl-carrier protein] → NADP+ + Octanoyl-ACP (n-C8:0ACP)  (cytosol)
   Genes: fabI

75. Enoyl-[acyl-carrier-protein] reductase (NADPH) (n-C6:0), EC 2.3.1.86
   H+ + NADPH + Trans-Hex-2-enoyl-[acyl-carrier protein] → Hexanoyl-ACP (n-C6:0ACP) + NADP+  (cytosol)
   Genes: fabI

76. Enoyl-[acyl-carrier-protein] reductase (NADPH) (n-C4:0), EC 2.3.1.86
   But-2-enoyl-[acyl-carrier protein] + H+ + NADPH → Butyryl-ACP (n-C4:0ACP) + NADP+  (cytosol)
   Genes: fabI

77. D-alanine-D-alanine ligase (reversible), EC 6.3.2.4
   2 D-Alanine + ATP ⇌ ADP + D-Alanyl-D-alanine + H+ + Phosphate  (cytosol)
   Genes: ddlA or ddlB

78. UDP-N-acetylmuramoyl-L-alanyl-D-glutamyl-meso-2,6-diaminopimeloyl-D-alanyl-D-alanine synthetase, EC 6.3.2.10
   D-Alanyl-D-alanine + ATP + UDP-N-acetylmuramoyl-L-alanyl-D-gamma-glutamyl-meso-2,6-diaminopimelate → ADP + H+ + Phosphate + UDP-N-acetylmuramoyl-L-alanyl-D-glutamyl-meso-2,6-diaminopimeloyl-D-alanyl-D-alanine  (cytosol)
   Genes: murF

79. Phospho-N-acetylmuramoyl-pentapeptide-transferase (meso-2,6-diaminopimelate), EC 2.7.8.13
   Undecaprenyl phosphate + UDP-N-acetylmuramoyl-L-alanyl-D-glutamyl-meso-2,6-diaminopimeloyl-D-alanyl-D-alanine → Undecaprenyl-diphospho-N-acetylmuramoyl-L-alanyl-D-glutamyl-meso-2,6-diaminopimeloyl-D-alanyl-D-alanine + UMP  (cytosol)
   Genes: mraY

80. UDP-N-acetylglucosamine-N-acetylmuramyl-(pentapeptide)pyrophosphoryl-undecaprenol N-acetylglucosamine transferase, EC 2.4.1.227
   UDP-N-acetyl-D-glucosamine + Undecaprenyl-diphospho-N-acetylmuramoyl-L-alanyl-D-glutamyl-meso-2,6-diaminopimeloyl-D-alanyl-D-alanine → H+ + Undecaprenyl-diphospho-N-acetylmuramoyl-(N-acetylglucosamine)-L-ala-D-glu-meso-2,6-diaminopimeloyl-D-ala-D-ala + UDP  (cytosol)
   Genes: murG

81. Fatty-acid-CoA ligase (decanoate transport via vectoral Co-A coupling)
   ATP [cytosol] + CoA [cytosol] + Decanoate (n-C10:0) [periplasm] + H+ [periplasm] → AMP [cytosol] + Decanoyl-CoA (n-C10:0CoA) [cytosol] + H+ [cytosol] + Diphosphate [cytosol]
   Genes: fadD or ydiD

82. Fatty-acid-CoA thioesterase (decanoate), EC 3.1.2.2
   Decanoyl-CoA (n-C10:0CoA) + H2O → CoA + Decanoate (n-C10:0) + H+  (cytosol)
   Genes: tesB

83. Fatty-acid-CoA ligase (dodecanoate transport via vectoral Co-A coupling)
   ATP [cytosol] + CoA [cytosol] + Dodecanoate (n-C12:0) [periplasm] + H+ [periplasm] → AMP [cytosol] + Dodecanoyl-CoA (n-C12:0CoA) [cytosol] + H+ [cytosol] + Diphosphate [cytosol]
   Genes: ydiD or fadD

84. Fatty-acid-CoA thioesterase (dodecanoate), EC 3.1.2.2
   Dodecanoyl-CoA (n-C12:0CoA) + H2O → CoA + Dodecanoate (n-C12:0) + H+  (cytosol)
   Genes: tesB

85. Fatty-acid-CoA ligase (tetradecanoate transport via vectoral Co-A coupling)
   ATP [cytosol] + CoA [cytosol] + H+ [periplasm] + Tetradecanoate (n-C14:0) [periplasm] → AMP [cytosol] + H+ [cytosol] + Diphosphate [cytosol] + Tetradecanoyl-CoA (n-C14:0CoA) [cytosol]
   Genes: ydiD or fadD

86. Fatty-acid-CoA thioesterase (tetradecanoate), EC 3.1.2.2
   H2O + Tetradecanoyl-CoA (n-C14:0CoA) → CoA + H+ + Tetradecanoate (n-C14:0)  (cytosol)
   Genes: tesB

87. Fatty-acid-CoA ligase (tetradecenoate transport via vectoral Co-A coupling)
   ATP [cytosol] + CoA [cytosol] + H+ [periplasm] + Tetradecenoate (n-C14:1) [periplasm] → AMP [cytosol] + H+ [cytosol] + Diphosphate [cytosol] + Tetradecenoyl-CoA (n-C14:1CoA) [cytosol]
   Genes: ydiD or fadD

88. Fatty-acid-CoA thioesterase (tetradecenoate)
   H2O + Tetradecenoyl-CoA (n-C14:1CoA) → CoA + H+ + Tetradecenoate (n-C14:1)  (cytosol)
   Genes: tesB

89. Fatty-acid-CoA ligase (hexadecanoate transport via vectoral Co-A coupling)
   ATP [cytosol] + CoA [cytosol] + H+ [periplasm] + Hexadecanoate (n-C16:0) [periplasm] → AMP [cytosol] + H+ [cytosol] + Palmitoyl-CoA (n-C16:0CoA) [cytosol] + Diphosphate [cytosol]
   Genes: ydiD or fadD

90. Fatty-acid-CoA thioesterase (hexadecanoate), EC 3.1.2.2, 3.1.2.22
   H2O + Palmitoyl-CoA (n-C16:0CoA) → CoA + H+ + Hexadecanoate (n-C16:0)  (cytosol)
   Genes: tesB

91. Fatty-acid-CoA ligase (hexadecenoate transport via vectoral Co-A coupling)
   ATP [cytosol] + CoA [cytosol] + H+ [periplasm] + Hexadecenoate (n-C16:1) [periplasm] → AMP [cytosol] + H+ [cytosol] + Hexadecenoyl-CoA (n-C16:1CoA) [cytosol] + Diphosphate [cytosol]
   Genes: fadD or ydiD

92. Fatty-acid-CoA thioesterase (hexadecenoate)
   H2O + Hexadecenoyl-CoA (n-C16:1CoA) → CoA + H+ + Hexadecenoate (n-C16:1)  (cytosol)
   Genes: tesB

93. Fatty-acid-CoA ligase (octadecanoate transport via vectoral Co-A coupling)
   ATP [cytosol] + CoA [cytosol] + H+ [periplasm] + Octadecanoate (n-C18:0) [periplasm] → AMP [cytosol] + H+ [cytosol] + Diphosphate [cytosol] + Stearoyl-CoA (n-C18:0CoA) [cytosol]
   Genes: ydiD or fadD

94. Fatty-acid-CoA thioesterase (octadecanoate), EC 3.1.2.2
   H2O + Stearoyl-CoA (n-C18:0CoA) → CoA + H+ + Octadecanoate (n-C18:0)  (cytosol)
   Genes: tesB

95. Fatty-acid-CoA ligase (octadecenoate transport via vectoral Co-A coupling)
   ATP [cytosol] + CoA [cytosol] + H+ [periplasm] + Octadecenoate (n-C18:1) [periplasm] → AMP [cytosol] + H+ [cytosol] + Octadecenoyl-CoA (n-C18:1CoA) [cytosol] + Diphosphate [cytosol]
   Genes: fadD or ydiD

96. Fatty-acid-CoA thioesterase (octadecenoate)
   H2O + Octadecenoyl-CoA (n-C18:1CoA) → CoA + H+ + Octadecenoate (n-C18:1)  (cytosol)
   Genes: tesB

97. Fatty-acid-CoA ligase (hexanoate transport via vectoral Co-A coupling)
   ATP [cytosol] + CoA [cytosol] + H+ [periplasm] + Hexanoate (n-C6:0) [periplasm] → AMP [cytosol] + H+ [cytosol] + Hexanoyl-CoA (n-C6:0CoA) [cytosol] + Diphosphate [cytosol]
   Genes: fadD or ydiD

98. Fatty-acid-CoA thioesterase (hexanoate)
   H2O + Hexanoyl-CoA (n-C6:0CoA) → CoA + H+ + Hexanoate (n-C6:0)  (cytosol)
   Genes: tesB

99. Fatty-acid-CoA ligase (octanoate transport via vectoral Co-A coupling)
   ATP [cytosol] + CoA [cytosol] + H+ [periplasm] + Octanoate (n-C8:0) [periplasm] → AMP [cytosol] + H+ [cytosol] + Octanoyl-CoA (n-C8:0CoA) [cytosol] + Diphosphate [cytosol]
   Genes: fadD or ydiD

100. Fatty-acid-CoA thioesterase (octanoate)
   H2O + Octanoyl-CoA (n-C8:0CoA) → CoA + H+ + Octanoate (n-C8:0)  (cytosol)
   Genes: tesB

101. Glucosamine-1-phosphate N-acetyltransferase, EC 2.3.1.157, 2.3.1.4
   Acetyl-CoA + D-Glucosamine 1-phosphate → N-Acetyl-D-glucosamine 1-phosphate + CoA + H+  (cytosol)
   Genes: glmU

102. UDP-N-acetylglucosamine diphosphorylase, EC 2.7.7.23
   N-Acetyl-D-glucosamine 1-phosphate + H+ + UTP → Diphosphate + UDP-N-acetyl-D-glucosamine  (cytosol)
   Genes: glmU

103. UDP-N-acetylglucosamine:undecaprenylphosphate N-acetylglucosamine -1-phosphate transferase
   UDP-N-acetyl-D-glucosamine + Undecaprenyl phosphate → UMP + Undecaprenyl diphospho N-acetyl-glucosamine  (cytosol)
   Genes: rfe

104. UDP-N-acetyl-D-mannosaminuronic acid transferase, EC 2.4.1.180
   UDP-N-acetyl-D-mannosaminouronate + Undecaprenyl diphospho N-acetyl-glucosamine → H+ + UDP + Undecaprenyl-diphospho-N-acetylglucosamine-N-acetylmannosaminuronate  (cytosol)
   Genes: wecG

105. DTDP-N-4-acetamido-4,6-dideoxy-D-galactose transferase, EC 2.4.1.325
   DTDP-4-acetamido-4,6-dideoxy-D-galactose + Undecaprenyl-diphospho-N-acetylglucosamine-N-acetylmannosaminuronate → DTDP + H+ + Undecaprenyl-diphospho N-acetylglucosamine-N-acetylmannosaminuronate-N-acetamido-4,6-dideoxy-D-galactose  (cytosol)
   Genes: yifM

106. UDP-N-acetylglucosamine 2-epimerase, EC 5.1.3.14
   UDP-N-acetyl-D-glucosamine ⇌ UDP-N-acetyl-D-mannosamine  (cytosol)
   Genes: wecB

107. UDP-N-acetyl-D-mannosamine oxidoreductase, EC 1.1.1.336
   H2O + 2 NAD+ + UDP-N-acetyl-D-mannosamine → 3 H+ + 2 NADH + UDP-N-acetyl-D-mannosaminouronate  (cytosol)
   Genes: wecC

108. UDP-N-acetylglucosamine 1-carboxyvinyltransferase, EC 2.5.1.7
   Phosphoenolpyruvate + UDP-N-acetyl-D-glucosamine → Phosphate + UDP-N-acetyl-3-O-(1-carboxyvinyl)-D-glucosamine  (cytosol)
   Genes: murA

109. UDP-N-acetylenolpyruvoylglucosamine reductase, EC 1.3.1.98
   H+ + NADPH + UDP-N-acetyl-3-O-(1-carboxyvinyl)-D-glucosamine → NADP+ + UDP-N-acetylmuramate  (cytosol)
   Genes: murB

110. UDP-N-acetylmuramoyl-L-alanine synthetase, EC 6.3.2.8
   L-Alanine + ATP + UDP-N-acetylmuramate → ADP + H+ + Phosphate + UDP-N-acetylmuramoyl-L-alanine  (cytosol)
   Genes: murC

111. UDP-N-acetylmuramoyl-L-alanyl-D-glutamate synthetase, EC 6.3.2.9
   ATP + D-Glutamate + UDP-N-acetylmuramoyl-L-alanine → ADP + H+ + Phosphate + UDP-N-acetylmuramoyl-L-alanyl-D-glutamate  (cytosol)
   Genes: murD

112. UDP-N-acetylmuramoyl-L-alanyl-D-glutamyl-meso-2,6-diaminopimelate synthetase, EC 6.3.2.13
   Meso-2,6-Diaminoheptanedioate + ATP + UDP-N-acetylmuramoyl-L-alanyl-D-glutamate → ADP + H+ + Phosphate + UDP-N-acetylmuramoyl-L-alanyl-D-gamma-glutamyl-meso-2,6-diaminopimelate  (cytosol)
   Genes: murE

113. Glucose-1-phosphate thymidylyltransferase, EC 2.7.7.24
   DTTP + D-Glucose 1-phosphate + H+ → DTDPglucose + Diphosphate  (cytosol)
   Genes: rfbA or rffH

114. DTDPglucose 4,6-dehydratase, EC 4.2.1.46
   DTDPglucose → DTDP-4-dehydro-6-deoxy-D-glucose + H2O  (cytosol)
   Genes: rffG or rfbB

115. DTDP-4-amino-4,6-dideoxy-D-glucose transaminase, EC 2.6.1.59
   DTDP-4-dehydro-6-deoxy-D-glucose + L-Glutamate → 2-Oxoglutarate + DTDP-4-amino-4,6-dideoxy-D-galactose  (cytosol)
   Genes: wecE

116. DTDP-4-amino-4,6-dideoxy-D-glucose acetyltransferase, EC 2.3.1.210
   Acetyl-CoA + DTDP-4-amino-4,6-dideoxy-D-galactose → CoA + DTDP-4-acetamido-4,6-dideoxy-D-galactose + H+  (cytosol)
   Genes: wecD

117. DTDP-4-dehydrorhamnose 3,5-epimerase, EC 5.1.3.13
   DTDP-4-dehydro-6-deoxy-D-glucose → DTDP-4-dehydro-6-deoxy-L-mannose  (cytosol)
   Genes: rfbC

118. DTDP-4-dehydrorhamnose reductase, EC 1.1.1.133
   DTDP-4-dehydro-6-deoxy-L-mannose + H+ + NADPH → DTDP-L-rhamnose + NADP+  (cytosol)
   Genes: rfbD

119. UTP-glucose-1-phosphate uridylyltransferase (irreversible), EC 2.7.7.64, 2.7.7.9
   D-Glucose 1-phosphate + H+ + UTP → Diphosphate + UDPglucose  (cytosol)
   Genes: galU

120. Glutamine-fructose-6-phosphate transaminase, EC 2.6.1.16
   D-Fructose 6-phosphate + L-Glutamine → D-Glucosamine 6-phosphate + L-Glutamate  (cytosol)
   Genes: glmS

121. Phosphoglucosamine mutase, EC 5.4.2.10
   D-Glucosamine 1-phosphate ⇌ D-Glucosamine 6-phosphate  (cytosol)
   Genes: mrsA

122. Glutamate racemase, EC 5.1.1.3
   D-Glutamate ⇌ L-Glutamate  (cytosol)
   Genes: murI

123. Myo-inositol 1-phosphatase, EC 3.1.3.25
   H2O + 1D-myo-Inositol 1-phosphate → Myo-Inositol + Phosphate  (cytosol)
   Genes: suhB

124. Undecaprenyl-diphosphatase
   H2O + Undecaprenyl diphosphate → H+ + Phosphate + Undecaprenyl phosphate  (cytosol)
   Genes: pgpB or ybjG or bacA

125. Undecaprenyl phosphate 4-amino-4-deoxy L-arabinose synthase
   Undecaprenyl phosphate + Uridine 5''-diphospho-{beta}-4-deoxy-4-amino-L-arabinose → Undecaprenyl phosphate-4-amino-4-deoxy-L-arabinose + UDP  (cytosol)
   Genes: S2466

126. Undecaprenyl-diphosphatase (periplasm)
   H2O + Undecaprenyl diphosphate → H+ + Phosphate + Undecaprenyl phosphate  (periplasm)
   Genes: bacA or pgpB or ybjG

127. GDP-4-dehydro-6-deoxy-D-mannose epimerase, EC 5
   GDP-4-dehydro-6-deoxy-D-mannose → GDP-4-oxo-L-fucose  (cytosol)
   Genes: wcaG

128. GDP-4-oxo-L-fucose reductase, EC 1.1.1.271
   GDP-4-oxo-L-fucose + H+ + NADPH → GDP-L-fucose + NADP+  (cytosol)
   Genes: wcaG

129. GDP-mannose mannosyl hydrolase
   GDP-D-mannose + H2O → GDP + H+ + D-Mannose  (cytosol)
   Genes: wcaH

130. GDP-mannose phyrophosphatase, EC 3.6.1.-, 3.6.1.21
   GDP-D-mannose + H2O → GMP + 2 H+ + D-Mannose 1-phosphate  (cytosol)
   Genes: yffH

131. Mannose-1-phosphate guanylyltransferase (GDP), EC 2.7.7.22
   GDP + H+ + D-Mannose 1-phosphate → GDP-D-mannose + Phosphate  (cytosol)
   Genes: cpsB

132. GDP-D-mannose dehydratase, EC 4.2.1.47
   GDP-D-mannose → GDP-4-dehydro-6-deoxy-D-mannose + H2O  (cytosol)
   Genes: gmd